Geraniol degradation in Streptococcus agalactiae BSU253
Subsystem of AGORA2 Streptococcus agalactiae BSU253, a genome-scale metabolic model of Streptococcus agalactiae BSU253, version 2.01. It holds 3 reactions and 5 genes.

reaction | equation | compartment | EC | gene rule | PMID
GRNLOR: geranial:NAD+ oxidoreductase | Water + Nicotinamide adenine dinucleotide + trans-Citral <-> Geranic acid + 2 proton + Nicotinamide adenine dinucleotide - reduced | cytosol | - | SAG0098_RS112825 or WP_000542452.1 | -
HMHOR: 3-hydroxy-5-methylhex-4-enoyl-CoA:NAD+ oxidoreductase | 3-Hydroxy-5-methylhex-4-enoyl-CoA + Nicotinamide adenine dinucleotide <-> 5-Methyl-3-oxo-4-hexenoyl-CoA + proton + Nicotinamide adenine dinucleotide - reduced | cytosol | - | SAG0098_RS110215 | -
HMPGCOAAL: 3-hydroxy-3-(4-methylpent-3-en-1-yl)glutaryl-CoA acetate-lyase | 3-Hydroxy-3-(4-methylpent-3-en-1-yl)glutaryl-CoA <-> 7-Methyl-3-oxo-6-octenoyl-CoA + Acetate | cytosol | - | WP_000654093.1 or SAG0098_RS112240 | -

Genes: SAG0098_RS112825, WP_000542452.1, SAG0098_RS110215, WP_000654093.1, SAG0098_RS112240